A KEGG organism pathway
Organism: Sphingobium amiense (Prokaryotes > Bacteria > Alphaproteobacteria > Sphingobium) (part 5 of 8)
Genes are placed on KEGG's reference pathway by orthology. The organism may not use every step.

Reaction sequence 74 (genes listed for only part of it)
1. D-Ribulose 5-phosphate <=> D-Arabinose 5-phosphate. D-Arabinose 5-phosphate <=> D-Ribulose 5-phosphate (R01530, EC 5.3.1.13). Catalysed by arabinose-5-phosphate isomerase: SAMIE_1000570.
2. D-Arabinose 5-phosphate <=> 3-Deoxy-D-manno-octulosonate 8-phosphate. 3-Deoxy-D-manno-octulosonate 8-phosphate + Orthophosphate <=> Phosphoenolpyruvate + D-Arabinose 5-phosphate + H2O (R03254, EC 2.5.1.55). Catalysed by 2-dehydro-3-deoxyphosphooctonate aldolase (KDO 8-P synthase): SAMIE_1026490.
3. 3-Deoxy-D-manno-octulosonate 8-phosphate <=> 3-Deoxy-D-manno-octulosonate. Reaction R03350. No gene is listed for this step.
4. 3-Deoxy-D-manno-octulosonate <=> CMP-3-deoxy-D-manno-octulosonate. CTP + 3-Deoxy-D-manno-octulosonate <=> Diphosphate + CMP-3-deoxy-D-manno-octulosonate (R03351, EC 2.7.7.38). Catalysed by 3-deoxy-manno-octulosonate cytidylyltransferase (CMP-KDO synthetase): SAMIE_1000580.

Reaction sequence 75 (genes listed for only part of it)
1. Tetrahydrofolate <=> 5,10-Methylenetetrahydrofolate. 5,10-Methylenetetrahydrofolate + Glycine + H2O <=> Tetrahydrofolate + L-Serine (R00945, EC 2.1.2.1). Catalysed by glycine hydroxymethyltransferase: SAMIE_1012400, SAMIE_1035170.
2. 5,10-Methylenetetrahydrofolate <=> 5,10-Methenyltetrahydrofolate. 5,10-Methylenetetrahydrofolate + NADP+ <=> 5,10-Methenyltetrahydrofolate + NADPH (R01220, EC 1.5.1.5). Catalysed by methylenetetrahydrofolate dehydrogenase (NADP+) / methenyltetrahydrofolate cyclohydrolase: SAMIE_1021730.
3. 5,10-Methenyltetrahydrofolate <=> 10-Formyltetrahydrofolate. 5,10-Methenyltetrahydrofolate + H2O <=> 10-Formyltetrahydrofolate + H+ (R01655, EC 3.5.4.9). Catalysed by methylenetetrahydrofolate dehydrogenase (NADP+) / methenyltetrahydrofolate cyclohydrolase: SAMIE_1021730.
4. 10-Formyltetrahydrofolate <=> Tetrahydrofolate. Reaction R00943. No gene is listed for this step.

Reaction sequence 76 (genes listed for only part of it)
1. L-Valine <=> 3-Methyl-2-oxobutanoic acid. Reaction R01214 (SAMIE_1025950), as in step 5 of reaction sequence 5.
2. 3-Methyl-2-oxobutanoic acid <=> 2-Dehydropantoate. 5,10-Methylenetetrahydrofolate + 3-Methyl-2-oxobutanoic acid + H2O <=> Tetrahydrofolate + 2-Dehydropantoate (R01226, EC 2.1.2.11). Catalysed by 3-methyl-2-oxobutanoate hydroxymethyltransferase: SAMIE_1018440.
3. 2-Dehydropantoate <=> (R)-Pantoate. Reaction R02472. No gene is listed for this step.
4. New starting compound: L-Aspartate <=> beta-Alanine. Reaction R00489. No gene is listed for this step.
5. (R)-Pantoate + beta-Alanine <=> Pantothenate. ATP + (R)-Pantoate + beta-Alanine <=> AMP + Diphosphate + Pantothenate (R02473, EC 6.3.2.1). Catalysed by pantoate--beta-alanine ligase: SAMIE_1028780.

Reaction sequence 77 (genes listed for only part of it)
1. Pyruvate <=> (R)-2-Methylmalate. Reaction R07399. No gene is listed for this step.
2. (R)-2-Methylmalate <=> 2-Methylmaleate. (R)-2-Methylmalate <=> 2-Methylmaleate + H2O (R03896, EC 4.2.1.35). Catalysed by 3-isopropylmalate/(R)-2-methylmalate dehydratase large subunit: SAMIE_1019200, SAMIE_1021090; 3-isopropylmalate/(R)-2-methylmalate dehydratase small subunit: SAMIE_1019190, SAMIE_1021080.
3. 2-Methylmaleate <=> D-erythro-3-Methylmalate. 2-Methylmaleate + H2O <=> D-erythro-3-Methylmalate (R03898, EC 4.2.1.35). Catalysed by 3-isopropylmalate/(R)-2-methylmalate dehydratase large subunit: SAMIE_1019200, SAMIE_1021090; 3-isopropylmalate/(R)-2-methylmalate dehydratase small subunit: SAMIE_1019190, SAMIE_1021080.
4. D-erythro-3-Methylmalate <=> 2-Oxobutanoate. 2-Oxobutanoate + CO2 + NADH + H+ <=> D-erythro-3-Methylmalate + NAD+ (R00994, EC 1.1.1.85). Catalysed by 3-isopropylmalate dehydrogenase: SAMIE_1010180.

Reaction sequence 78 (genes listed for only part of it)
1. L-Arginine <=> N2-Succinyl-L-arginine. Succinyl-CoA + L-Arginine <=> CoA + N2-Succinyl-L-arginine (R00832, EC 2.3.1.109). Catalysed by arginine N-succinyltransferase: SAMIE_1007340.
2. N2-Succinyl-L-arginine <=> N2-Succinyl-L-ornithine. N2-Succinyl-L-arginine + 2 H2O <=> N2-Succinyl-L-ornithine + CO2 + 2 Ammonia (R04189, EC 3.5.3.23). Catalysed by succinylarginine dihydrolase: SAMIE_1007330.
3. N2-Succinyl-L-ornithine <=> N-Succinyl-L-glutamate 5-semialdehyde. Reaction R04217. No gene is listed for this step.
4. N-Succinyl-L-glutamate 5-semialdehyde <=> N-Succinyl-L-glutamate. N-Succinyl-L-glutamate 5-semialdehyde + NAD+ + H2O <=> N-Succinyl-L-glutamate + NADH + H+ (R05049, EC 1.2.1.71). Catalysed by succinylglutamic semialdehyde dehydrogenase: SAMIE_1010430, SAMIE_1010480.
5. N-Succinyl-L-glutamate <=> L-Glutamate. Reaction R00411. No gene is listed for this step.

Reaction sequence 79 (genes listed for only part of it)
1. 5-(2-Hydroxyethyl)-4-methylthiazole <=> 4-Methyl-5-(2-phosphooxyethyl)thiazole. Reaction R04448. No gene is listed for this step.
2. New starting compound: 4-Amino-5-hydroxymethyl-2-methylpyrimidine <=> 4-Amino-2-methyl-5-(phosphooxymethyl)pyrimidine. ATP + 4-Amino-5-hydroxymethyl-2-methylpyrimidine <=> ADP + 4-Amino-2-methyl-5-(phosphooxymethyl)pyrimidine (R03471, EC 2.7.1.49). Catalysed by hydroxymethylpyrimidine/phosphomethylpyrimidine kinase: SAMIE_1019670.
3. 4-Amino-2-methyl-5-(phosphooxymethyl)pyrimidine <=> 4-Amino-5-hydroxymethyl-2-methylpyrimidine diphosphate. Reaction R04509 (SAMIE_1019670), as in step 7 of reaction sequence 66.
4. 4-Amino-5-hydroxymethyl-2-methylpyrimidine diphosphate + 4-Methyl-5-(2-phosphooxyethyl)thiazole <=> Thiamin monophosphate. 4-Amino-5-hydroxymethyl-2-methylpyrimidine diphosphate + 4-Methyl-5-(2-phosphooxyethyl)thiazole <=> Diphosphate + Thiamin monophosphate (R03223, EC 2.5.1.3). Catalysed by thiamine-phosphate pyrophosphorylase: SAMIE_1008590, SAMIE_1029000.

Reaction sequence 80 (genes listed for only part of it)
1. 1,6-Anhydro-N-acetyl-beta-muramate <=> N-Acetylmuramic acid 6-phosphate. ATP + 1,6-Anhydro-N-acetyl-beta-muramate + H2O <=> ADP + N-Acetylmuramic acid 6-phosphate (R12755, EC 2.7.1.170). Catalysed by anhydro-N-acetylmuramic acid kinase: SAMIE_1015040.
2. N-Acetylmuramic acid 6-phosphate <=> N-Acetylmuramate. Reaction R11785. No gene is listed for this step.
3. N-Acetylmuramate <=> N-Acetylmuramic acid alpha-1-phosphate. N-Acetylmuramate + ATP <=> N-Acetylmuramic acid alpha-1-phosphate + ADP (R11024, EC 2.7.1.221). Catalysed by N-acetylmuramate 1-kinase: SAMIE_1012910.
4. N-Acetylmuramic acid alpha-1-phosphate <=> UDP-N-acetylmuramate. N-Acetylmuramic acid alpha-1-phosphate + UTP <=> UDP-N-acetylmuramate + Diphosphate (R11025, EC 2.7.7.99). Catalysed by N-acetyl-alpha-D-muramate 1-phosphate uridylyltransferase: SAMIE_1012920.

Reaction sequence 81 (genes listed for only part of it)
1. Dimethylallyl diphosphate + Isopentenyl diphosphate <=> Geranyl diphosphate. Dimethylallyl diphosphate + Isopentenyl diphosphate <=> Diphosphate + Geranyl diphosphate (R01658, EC 2.5.1.1). Catalysed by farnesyl diphosphate synthase: SAMIE_1009760.
2. Geranyl diphosphate + Isopentenyl diphosphate <=> trans,trans-Farnesyl diphosphate. Geranyl diphosphate + Isopentenyl diphosphate <=> Diphosphate + trans,trans-Farnesyl diphosphate (R02003, EC 2.5.1.10). Catalysed by farnesyl diphosphate synthase: SAMIE_1009760.
3. trans,trans-Farnesyl diphosphate + Isopentenyl diphosphate <=> Geranylgeranyl diphosphate. Reaction R02061. No gene is listed for this step.

Reaction sequence 82 (genes listed for only part of it)
1. L-Methionine <=> S-Adenosyl-L-methionine. Orthophosphate + Diphosphate + S-Adenosyl-L-methionine <=> ATP + L-Methionine + H2O (R00177, EC 2.5.1.6). Catalysed by S-adenosylmethionine synthetase: SAMIE_1003040.
2. S-Adenosyl-L-methionine <=> S-Adenosyl-L-homocysteine. Reaction R04858. No gene is listed for this step.
3. S-Adenosyl-L-homocysteine <=> L-Homocysteine. S-Adenosyl-L-homocysteine + H2O <=> Adenosine + L-Homocysteine (R00192, EC 3.13.2.1). Catalysed by adenosylhomocysteinase: SAMIE_1012880.
4. L-Serine + L-Homocysteine <=> L-Cystathionine. Reaction R01290. No gene is listed for this step.

Reaction sequence 83 (genes listed for only part of it)
1. D-Galactose <=> alpha-D-Galactose (R10619, EC 5.1.3.3). Catalysed by aldose 1-epimerase: SAMIE_1000770, SAMIE_1003990.
2. alpha-D-Galactose <=> alpha-D-Galactose 1-phosphate. Reaction R01092. No gene is listed for this step.
3. alpha-D-Galactose 1-phosphate + UDP-glucose <=> UDP-alpha-D-galactose + D-Glucose 1-phosphate. Reaction R00955. No gene is listed for this step.
4. UDP-alpha-D-galactose <=> UDP-glucose. UDP-glucose <=> UDP-alpha-D-galactose (R00291, EC 5.1.3.2). Catalysed by UDP-glucose 4-epimerase: SAMIE_1006310.

Reaction sequence 84
1. Starch <=> D-Glucose 1-phosphate. Starch + Orthophosphate <=> Amylose + D-Glucose 1-phosphate (R02111, EC 2.4.1.1). Catalysed by glycogen phosphorylase: SAMIE_1014500; glycogen debranching enzyme: SAMIE_1014460.
2. D-Glucose 1-phosphate <=> D-Glucose 6-phosphate (R08639, EC 5.4.2.2). Catalysed by phosphoglucomutase: SAMIE_1006610.

Reaction sequence 85 (genes listed for only part of it)
1. Lycopene <=> delta-Carotene. Reaction R06963. No gene is listed for this step.
2. delta-Carotene <=> alpha-Carotene (R06962, EC 5.5.1.19). Catalysed by lycopene beta-cyclase: SAMIE_1000610.
3. alpha-Carotene <=> Zeinoxanthin. alpha-Carotene + 2 Reduced ferredoxin + H+ + Oxygen <=> Zeinoxanthin + 2 Oxidized ferredoxin + H2O (R07530, EC 1.14.15.24). Catalysed by beta-carotene 3-hydroxylase: SAMIE_1024750.
4. Zeinoxanthin <=> Lutein. Reaction R07531. No gene is listed for this step.

Further reactions
  (25R)-3alpha,7alpha,12alpha-Trihydroxy-5beta-cholestan-26-oyl-CoA <=> (25S)-3alpha,7alpha,12alpha-Trihydroxy-5beta-cholestan-26-oyl-CoA (R08734, EC 5.1.99.4). Catalysed by alpha-methylacyl-CoA racemase: SAMIE_1019070.
  (25R)-3alpha,7alpha-Dihydroxy-5beta-cholestanoyl-CoA <=> (25S)-3alpha,7alpha-Dihydroxy-5beta-cholestanoyl-CoA (R08739, EC 5.1.99.4). Catalysed by alpha-methylacyl-CoA racemase: SAMIE_1019070.
  Delta7-Avenasterol <=> 5-Dehydroavenasterol. Delta7-Avenasterol + 2 Ferrocytochrome b5 + Oxygen + 2 H+ <=> 5-Dehydroavenasterol + 2 Ferricytochrome b5 + 2 H2O (R07486, EC 1.14.19.20). Catalysed by Delta7-sterol 5-desaturase: SAMIE_1021640.
  Episterol <=> 5-Dehydroepisterol. Episterol + 2 Ferrocytochrome b5 + Oxygen + 2 H+ <=> 5-Dehydroepisterol + 2 Ferricytochrome b5 + 2 H2O (R07491, EC 1.14.19.20). Catalysed by Delta7-sterol 5-desaturase: SAMIE_1021640.
  3-Oxopropanoate <=> 3-Hydroxypropanoate. 3-Hydroxypropanoate + NADP+ <=> 3-Oxopropanoate + NADPH + H+ (R09289, EC 1.1.1.-). Catalysed by 3-hydroxypropanoate dehydrogenase: SAMIE_1033850.
  3-Hydroxypropionyl-CoA <=> Propenoyl-CoA. 3-Hydroxypropionyl-CoA <=> Propenoyl-CoA + H2O (R03045, EC 4.2.1.17). Catalysed by enoyl-CoA hydratase: SAMIE_1029570; 3-hydroxyacyl-CoA dehydrogenase / enoyl-CoA hydratase / 3-hydroxybutyryl-CoA epimerase: SAMIE_1006320.
  Lathosterol <=> 7-Dehydrocholesterol. Lathosterol + 2 Ferrocytochrome b5 + Oxygen + 2 H+ <=> 7-Dehydrocholesterol + 2 Ferricytochrome b5 + 2 H2O (R07215, EC 1.14.19.20). Catalysed by Delta7-sterol 5-desaturase: SAMIE_1021640.
  3-Oxo-OPC8-CoA <=> OPC6-CoA. OPC6-CoA + Acetyl-CoA <=> CoA + 3-Oxo-OPC8-CoA (R07891, EC 2.3.1.16). Catalysed by acetyl-CoA acyltransferase: SAMIE_1015900.
  3-Oxo-OPC6-CoA <=> OPC4-CoA. OPC4-CoA + Acetyl-CoA <=> CoA + 3-Oxo-OPC6-CoA (R07895, EC 2.3.1.16). Catalysed by acetyl-CoA acyltransferase: SAMIE_1015900.
  3-Oxo-OPC4-CoA <=> (+)-7-Isojasmonic acid CoA. (+)-7-Isojasmonic acid CoA + Acetyl-CoA <=> CoA + 3-Oxo-OPC4-CoA (R07899, EC 2.3.1.16). Catalysed by acetyl-CoA acyltransferase: SAMIE_1015900.
  2-Oxoglutarate <=> L-Glutamate. L-Glutamate + NADP+ + H2O <=> 2-Oxoglutarate + Ammonia + NADPH + H+ (R00248, EC 1.4.1.13). Catalysed by glutamate synthase (NADPH) large chain: SAMIE_1025880; glutamate synthase (NADPH) small chain: SAMIE_1025870.
  S-Adenosylmethioninamine <=> 5'-Methylthioadenosine. S-Adenosylmethioninamine + Putrescine <=> 5'-Methylthioadenosine + Spermidine (R01920, EC 2.5.1.16). Catalysed by spermidine synthase: SAMIE_3001630.
  5'-Methylthioadenosine <=> 5-Methylthio-D-ribose. 5'-Methylthioadenosine + H2O <=> Adenine + 5-Methylthio-D-ribose (R01401, EC 3.2.2.9). Catalysed by adenosylhomocysteine nucleosidase: SAMIE_1023880.
  5'-Methylthioadenosine <=> S-Methyl-5-thio-D-ribose 1-phosphate. 5'-Methylthioadenosine + Orthophosphate <=> Adenine + S-Methyl-5-thio-D-ribose 1-phosphate (R01402, EC 2.4.2.28). Catalysed by purine-nucleoside/S-methyl-5'-thioadenosine phosphorylase / adenosine deaminase: SAMIE_1032780.
  5-Oxopentanoate <=> Glutarate. 5-Oxopentanoate + NAD+ + H2O <=> Glutarate + NADH + H+ (R02401, EC 1.2.1.20). Catalysed by succinate-semialdehyde dehydrogenase / glutarate-semialdehyde dehydrogenase: SAMIE_1004700.
  D-Lysine <=> 6-Amino-2-oxohexanoate (R13034). Catalysed by D-lysine oxidase: SAMIE_1016250.
  Hydrogenobyrinate a,c diamide <=> Cob(II)yrinate a,c diamide. Hydrogenobyrinate a,c diamide + Cobalt ion + ATP + H2O <=> Cob(II)yrinate a,c diamide + Orthophosphate + ADP + H+ (R05227, EC 6.6.1.2). Catalysed by cobaltochelatase CobS: SAMIE_1032930; cobaltochelatase CobT: SAMIE_1032900.
  Hydroxypyruvate <=> D-Glycerate. D-Glycerate + NAD+ <=> Hydroxypyruvate + NADH + H+ (R01388, EC 1.1.1.26). Catalysed by glyoxylate reductase: SAMIE_1003670.
  KDO2-lipid IVA <=> Lauroyl-KDO2-lipid IV(A). Dodecanoyl-[acyl-carrier protein] + KDO2-lipid IVA <=> Lauroyl-KDO2-lipid IV(A) + Acyl-carrier protein (R05146, EC 2.3.1.241). Catalysed by Kdo2-lipid IVA lauroyltransferase/acyltransferase: SAMIE_1008240.
  2-Phosphoglycolate <=> Glycolate. 2-Phosphoglycolate + H2O <=> Glycolate + Orthophosphate (R01334, EC 3.1.3.18). Catalysed by phosphoglycolate phosphatase: SAMIE_1009430, SAMIE_1024840.
  D-Glycerate <=> 3-Phospho-D-glycerate. ATP + D-Glycerate <=> ADP + 3-Phospho-D-glycerate (R01514, EC 2.7.1.31). Catalysed by D-glycerate 3-kinase: SAMIE_1021780.
  Guanosine <=> alpha-D-Ribose 1-phosphate. Guanosine + Orthophosphate <=> Guanine + alpha-D-Ribose 1-phosphate (R02147, EC 2.4.2.1). Catalysed by purine-nucleoside/S-methyl-5'-thioadenosine phosphorylase / adenosine deaminase: SAMIE_1032780.
  Demethylmenaquinol <=> Menaquinol. Demethylmenaquinol + S-Adenosyl-L-methionine <=> Menaquinol + S-Adenosyl-L-homocysteine (R09736, EC 2.1.1.163). Catalysed by demethylmenaquinone methyltransferase / 2-methoxy-6-polyprenyl-1,4-benzoquinol methylase: SAMIE_1036130.
  trans-Cinnamate <=> cis-3-(3-Carboxyethenyl)-3,5-cyclohexadiene-1,2-diol. trans-Cinnamate + Oxygen + NADH + H+ <=> cis-3-(3-Carboxyethenyl)-3,5-cyclohexadiene-1,2-diol + NAD+ (R06783, EC 1.14.12.19). Catalysed by 3-phenylpropionate/trans-cinnamate dioxygenase ferredoxin reductase component: SAMIE_1004430; 3-phenylpropionate/trans-cinnamate dioxygenase ferredoxin component: SAMIE_1032690.
  trans-3-Hydroxycinnamate <=> trans-2,3-Dihydroxycinnamate. trans-3-Hydroxycinnamate + Oxygen + NADH + H+ <=> trans-2,3-Dihydroxycinnamate + H2O + NAD+ (R06787, EC 1.14.13.127). Catalysed by 3-(3-hydroxy-phenyl)propionate hydroxylase: SAMIE_1034550, opdA (SAMIE_2000250).
  2-(1,2-Epoxy-1,2-dihydrophenyl)acetyl-CoA <=> 2-Oxepin-2(3H)-ylideneacetyl-CoA (R09837, EC 5.3.3.18). Catalysed by 2-(1,2-epoxy-1,2-dihydrophenyl)acetyl-CoA isomerase: SAMIE_1016080, SAMIE_1032450.
  3-Oxo-5,6-dehydrosuberyl-CoA <=> 5-Carboxy-2-pentenoyl-CoA. 3-Oxo-5,6-dehydrosuberyl-CoA + CoA <=> 5-Carboxy-2-pentenoyl-CoA + Acetyl-CoA (R09839, EC 2.3.1.223). Catalysed by 2-(1,2-epoxy-1,2-dihydrophenyl)acetyl-CoA isomerase: SAMIE_1016080, SAMIE_1032450.
  5-Carboxy-2-pentenoyl-CoA <=> (3S)-3-Hydroxyadipyl-CoA. 5-Carboxy-2-pentenoyl-CoA + H2O <=> (3S)-3-Hydroxyadipyl-CoA (R06942, EC 4.2.1.17). Catalysed by enoyl-CoA hydratase: SAMIE_1029570; 3-hydroxyacyl-CoA dehydrogenase / enoyl-CoA hydratase / 3-hydroxybutyryl-CoA epimerase: SAMIE_1006320.
  (3S)-3-Hydroxyadipyl-CoA <=> 3-Oxoadipyl-CoA. (3S)-3-Hydroxyadipyl-CoA + NAD+ <=> 3-Oxoadipyl-CoA + NADH + H+ (R06941, EC 1.1.1.157, 1.1.1.35). Catalysed by 3-hydroxybutyryl-CoA dehydrogenase: SAMIE_1028310; 3-hydroxyacyl-CoA dehydrogenase / enoyl-CoA hydratase / 3-hydroxybutyryl-CoA epimerase: SAMIE_1006320.
  3-Oxoadipyl-CoA <=> Succinyl-CoA. Succinyl-CoA + Acetyl-CoA <=> CoA + 3-Oxoadipyl-CoA (R00829, EC 2.3.1.16). Catalysed by acetyl-CoA acyltransferase: SAMIE_1015900.
  Coproporphyrin III <=> Fe-coproporphyrin III. Fe-coproporphyrin III + 2 H+ <=> Coproporphyrin III + Fe2+ (R11329, EC 4.99.1.9). Catalysed by protoporphyrin/coproporphyrin ferrochelatase: SAMIE_1020470.
  Oxaloacetate <=> L-Aspartate. L-Aspartate + 2-Oxoglutarate <=> Oxaloacetate + L-Glutamate (R00355, EC 2.6.1.1). Catalysed by aspartate aminotransferase: SAMIE_1036010.
  Glycine <=> 5-Aminolevulinate. Succinyl-CoA + Glycine <=> 5-Aminolevulinate + CoA + CO2 (R00830, EC 2.3.1.37). Catalysed by 5-aminolevulinate synthase: SAMIE_1007750, SAMIE_1035220.
  Indoleglycerol phosphate <=> Indole. Indoleglycerol phosphate <=> Indole + D-Glyceraldehyde 3-phosphate (R02340, EC 4.2.1.20). Catalysed by tryptophan synthase alpha chain: SAMIE_1008210; tryptophan synthase beta chain: SAMIE_1008220.
  Nitric oxide <=> Nitrous oxide. 2 Nitric oxide + 2 Ferrocytochrome c + 2 H+ <=> Nitrous oxide + 2 Ferricytochrome c + H2O (R00294, EC 1.7.2.5). Catalysed by nitric oxide reductase subunit B: SAMIE_3001370.
  Acetate <=> Acetyl-CoA. ATP + Acetate + CoA <=> AMP + Diphosphate + Acetyl-CoA (R00235, EC 6.2.1.1). Catalysed by acetyl-CoA synthetase: SAMIE_1026420.
  L-Gulonate <=> L-Gulono-1,4-lactone. L-Gulono-1,4-lactone + H2O <=> L-Gulonate (R02933, EC 3.1.1.17). Catalysed by gluconolactonase: SAMIE_1002070.
  5,10-Methylenetetrahydrofolate <=> 5-Methyltetrahydrofolate. 5-Methyltetrahydrofolate + NAD+ <=> 5,10-Methylenetetrahydrofolate + NADH + H+ (R07168, EC 1.5.1.54). Catalysed by methylenetetrahydrofolate reductase (NADH): SAMIE_1005630, SAMIE_1021240.
  2-trans,6-trans-Farnesal <=> Farnesoic acid. 2-trans,6-trans-Farnesal + NAD+ + H2O <=> Farnesoic acid + NADH + H+ (R08146, EC 1.2.1.3). Catalysed by aldehyde dehydrogenase (NAD+): SAMIE_1019030, SAMIE_1034750, hqdC (SAMIE_4000320).
  L-Threonine <=> 2-Oxobutanoate. L-Threonine <=> 2-Oxobutanoate + Ammonia (R00996, EC 4.3.1.19). Catalysed by threonine dehydratase: SAMIE_1010000, SAMIE_1010200.
  S-Adenosyl-L-homocysteine <=> S-Ribosyl-L-homocysteine. S-Adenosyl-L-homocysteine + H2O <=> S-Ribosyl-L-homocysteine + Adenine (R00194, EC 3.2.2.9). Catalysed by adenosylhomocysteine nucleosidase: SAMIE_1023880.
  L-Tryptophan <=> 7-Chloro-L-tryptophan. L-Tryptophan + FADH2 + Cl- + Oxygen + H+ <=> 7-Chloro-L-tryptophan + FAD + 2 H2O (R09570, EC 1.14.19.9). Catalysed by tryptophan 7-halogenase: SAMIE_1002480, SAMIE_1002490, SAMIE_1002500, SAMIE_1033990.
  Ammonia <=> L-Glutamine. ATP + L-Glutamate + Ammonia <=> ADP + Orthophosphate + L-Glutamine (R00253, EC 6.3.1.2). Catalysed by glutamine synthetase: SAMIE_1002710, SAMIE_1013400.
  (2R)-3-Sulfolactate <=> 3-Sulfopyruvate. (2R)-3-Sulfolactate + NAD+ <=> 3-Sulfopyruvate + NADH + H+ (R07136, EC 1.1.1.37). Catalysed by malate dehydrogenase: SAMIE_1003580.
  D-glycero-beta-D-manno-Heptose 1,7-bisphosphate <=> D-glycero-beta-D-manno-Heptose 1-phosphate. D-glycero-beta-D-manno-Heptose 1,7-bisphosphate + H2O <=> D-glycero-beta-D-manno-Heptose 1-phosphate + Orthophosphate (R05647, EC 3.1.3.82). Catalysed by D-glycero-D-manno-heptose 1,7-bisphosphate phosphatase: SAMIE_1008840.
  Propanoyl-CoA <=> Propenoyl-CoA. Electron-transferring flavoprotein + Propanoyl-CoA <=> Reduced electron-transferring flavoprotein + Propenoyl-CoA (R04432, EC 1.3.8.1). Catalysed by butyryl-CoA dehydrogenase: SAMIE_1033840, SAMIE_2000960.
  3-Oxopropanoate <=> Acetyl-CoA. 3-Oxopropanoate + CoA + NAD+ <=> Acetyl-CoA + CO2 + NADH + H+ (R00705, EC 1.2.1.18, 1.2.1.27). Catalysed by malonate-semialdehyde dehydrogenase (acetylating) / methylmalonate-semialdehyde dehydrogenase: SAMIE_1029910.
  3-Oxopropanoate <=> Acetyl-CoA. 3-Oxopropanoate + CoA + NADP+ <=> Acetyl-CoA + CO2 + NADPH + H+ (R00706, EC 1.2.1.18). Catalysed by malonate-semialdehyde dehydrogenase (acetylating) / methylmalonate-semialdehyde dehydrogenase: SAMIE_1029910.
  Palmitoyl-CoA <=> 3-Dehydrosphinganine. Palmitoyl-CoA + L-Serine <=> 3-Dehydrosphinganine + CoA + CO2 (R01281, EC 2.3.1.50). Catalysed by serine palmitoyltransferase: SAMIE_1019810.
  Nitrate <=> Nitrite. Nitrite + Acceptor + H2O <=> Nitrate + Reduced acceptor (R00798, EC 1.7.99.-). Catalysed by assimilatory nitrate reductase catalytic subunit: SAMIE_1022520.
  2-Hydroxy-5-carboxymethylmuconate semialdehyde <=> 5-Carboxymethyl-2-hydroxymuconate. 2-Hydroxy-5-carboxymethylmuconate semialdehyde + NAD+ + H2O <=> 5-Carboxymethyl-2-hydroxymuconate + NADH + H+ (R04418, EC 1.1.1.312). Catalysed by 2-hydroxy-4-carboxymuconate semialdehyde hemiacetal dehydrogenase: SAMIE_1030380.
  2-Hydroxycyclohexane-1-carbonyl-CoA <=> 2-Oxocyclohexane-1-carbonyl-CoA. 2-Hydroxycyclohexane-1-carbonyl-CoA + NAD+ <=> 2-Oxocyclohexane-1-carbonyl-CoA + NADH + H+ (R05582, EC 1.1.1.-). Catalysed by 2-hydroxycyclohexanecarboxyl-CoA dehydrogenase: SAMIE_1032600.
  D-Galacturonate <=> D-Tagaturonate (R01983, EC 5.3.1.12). Catalysed by glucuronate isomerase: SAMIE_1004100.
  Acetoacetate <=> (R)-3-Hydroxybutanoate. (R)-3-Hydroxybutanoate + NAD+ <=> Acetoacetate + NADH + H+ (R01361, EC 1.1.1.30). Catalysed by 3-hydroxybutyrate dehydrogenase: SAMIE_1018000.
  L-Serine <=> Pyruvate. L-Serine <=> Pyruvate + Ammonia (R00220, EC 4.3.1.17, 4.3.1.19). Catalysed by L-serine dehydratase: SAMIE_1016620; threonine dehydratase: SAMIE_1010000, SAMIE_1010200.
  3-Aminopropanal <=> beta-Alanine. 3-Aminopropanal + NAD+ + H2O <=> beta-Alanine + NADH + H+ (R00904, EC 1.2.1.3). Catalysed by aldehyde dehydrogenase (NAD+): SAMIE_1019030, SAMIE_1034750, hqdC.
  8-Amino-7-(carboxyamino)nonanoate <=> Dethiobiotin. 8-Amino-7-(carboxyamino)nonanoate + ATP <=> Dethiobiotin + ADP + Orthophosphate (R12934, EC 6.3.3.3). Catalysed by dethiobiotin synthetase: SAMIE_1026260.
  L-Histidine <=> Hercynine. L-Histidine + 3 S-Adenosyl-L-methionine + H+ <=> Hercynine + 3 S-Adenosyl-L-homocysteine (R01169, EC 2.1.1.44). Catalysed by L-histidine Nalpha-methyltransferase: SAMIE_1000900.
  1D-myo-Inositol 3-phosphate <=> myo-Inositol. 1D-myo-Inositol 3-phosphate + H2O <=> myo-Inositol + Orthophosphate (R01187, EC 3.1.3.25). Catalysed by myo-inositol-1(or 4)-monophosphatase: SAMIE_1014140, SAMIE_1031980.
  N4-Acetylaminobutanal <=> 4-Acetamidobutanoate. N4-Acetylaminobutanal + NAD+ + H2O <=> 4-Acetamidobutanoate + NADH + H+ (R05050, EC 1.2.1.3). Catalysed by aldehyde dehydrogenase (NAD+): SAMIE_1019030, SAMIE_1034750, hqdC.
  gamma-Glutamyl-gamma-aminobutyraldehyde <=> 4-(L-gamma-Glutamylamino)butanoate. gamma-Glutamyl-gamma-aminobutyraldehyde + NAD+ + H2O <=> 4-(L-gamma-Glutamylamino)butanoate + NADH + H+ (R07417, EC 1.2.1.99). Catalysed by 4-(gamma-glutamylamino)butanal dehydrogenase: SAMIE_1002920, SAMIE_1026350.
  gamma-Glutamyl-gamma-aminobutyraldehyde <=> 4-(L-gamma-Glutamylamino)butanoate. gamma-Glutamyl-gamma-aminobutyraldehyde + NADP+ + H2O <=> 4-(L-gamma-Glutamylamino)butanoate + NADPH + H+ (R07418, EC 1.2.1.99). Catalysed by 4-(gamma-glutamylamino)butanal dehydrogenase: SAMIE_1002920, SAMIE_1026350.
  1-Acyl-sn-glycerol 3-phosphate <=> Phosphatidate. Phosphatidate + CoA <=> 1-Acyl-sn-glycerol 3-phosphate + Acyl-CoA (R02241, EC 2.3.1.51). Catalysed by 1-acyl-sn-glycerol-3-phosphate acyltransferase: SAMIE_1033010.
  2,5-Dioxopentanoate <=> 2-Oxoglutarate. 2,5-Dioxopentanoate + NADP+ + H2O <=> 2-Oxoglutarate + NADPH + H+ (R00264, EC 1.2.1.26, 1.2.1.3). Catalysed by aldehyde dehydrogenase (NAD+): SAMIE_1019030, SAMIE_1034750, hqdC; 2,5-dioxopentanoate dehydrogenase: SAMIE_1002340.
  (S)-1-Pyrroline-5-carboxylate <=> L-Proline. L-Proline + NAD+ <=> (S)-1-Pyrroline-5-carboxylate + NADH + H+ (R01248, EC 1.5.1.2). Catalysed by pyrroline-5-carboxylate reductase: SAMIE_1020270.
  D-glycero-alpha-D-manno-Heptose 1,7-bisphosphate <=> D-glycero-alpha-D-manno-Heptose 1-phosphate. D-glycero-alpha-D-manno-Heptose 1,7-bisphosphate + H2O <=> D-glycero-alpha-D-manno-Heptose 1-phosphate + Orthophosphate (R09771, EC 3.1.3.83). Catalysed by D-glycero-D-manno-heptose 1,7-bisphosphate phosphatase: SAMIE_1008840.
  3-(Methylthio)propanoyl-CoA <=> 3-(Methylthio)acryloyl-CoA. 3-(Methylthio)propanoyl-CoA + Acceptor <=> 3-(Methylthio)acryloyl-CoA + Reduced acceptor (R11130, EC 1.3.99.41). Catalysed by 3-(methylsulfanyl)propanoyl-CoA dehydrogenase: SAMIE_1020760, SAMIE_1029880.
  Canthaxanthin <=> Phoenicoxanthin. Canthaxanthin + 2 Reduced ferredoxin + H+ + Oxygen <=> Phoenicoxanthin + 2 Oxidized ferredoxin + H2O (R07568, EC 1.14.15.24). Catalysed by beta-carotene 3-hydroxylase: SAMIE_1024750.
  Phoenicoxanthin <=> Astaxanthin. Phoenicoxanthin + 2 Reduced ferredoxin + H+ + Oxygen <=> Astaxanthin + 2 Oxidized ferredoxin + H2O (R07572, EC 1.14.15.24). Catalysed by beta-carotene 3-hydroxylase: SAMIE_1024750.
  Prephenate <=> Phenylpyruvate. Prephenate <=> Phenylpyruvate + H2O + CO2 (R01373, EC 4.2.1.51). Catalysed by prephenate dehydratase: SAMIE_1021650.
  Phenylpyruvate <=> L-Phenylalanine. L-Phenylalanine + 2-Oxoglutarate <=> Phenylpyruvate + L-Glutamate (R00694, EC 2.6.1.1, 2.6.1.9). Catalysed by aspartate aminotransferase: SAMIE_1036010; histidinol-phosphate aminotransferase: SAMIE_1021910, SAMIE_1021920, SAMIE_1033040.
  Prephenate <=> 3-(4-Hydroxyphenyl)pyruvate. Prephenate + NAD+ <=> 3-(4-Hydroxyphenyl)pyruvate + CO2 + NADH + H+ (R01728, EC 1.3.1.12). Catalysed by cyclohexadieny/prephenate dehydrogenase: SAMIE_1033030.
  Succinate semialdehyde <=> Succinate. Succinate semialdehyde + NAD+ + H2O <=> Succinate + NADH + H+ (R00713, EC 1.2.1.16, 1.2.1.24). Catalysed by succinate-semialdehyde dehydrogenase / glutarate-semialdehyde dehydrogenase: SAMIE_1004700; succinate-semialdehyde dehydrogenase: SAMIE_1033620.
  Succinate semialdehyde <=> Succinate. Succinate semialdehyde + NADP+ + H2O <=> Succinate + NADPH + H+ (R00714, EC 1.2.1.16, 1.2.1.79). Catalysed by succinate-semialdehyde dehydrogenase / glutarate-semialdehyde dehydrogenase: SAMIE_1004700; succinate-semialdehyde dehydrogenase: SAMIE_1033620.
  L-Arogenate <=> L-Tyrosine. L-Arogenate + NAD+ <=> L-Tyrosine + CO2 + NADH + H+ (R00732, EC 1.3.1.43). Catalysed by cyclohexadieny/prephenate dehydrogenase: SAMIE_1033030.
  alpha-D-Glucose 6-phosphate <=> D-Glucose 1-phosphate. D-Glucose 1-phosphate <=> alpha-D-Glucose 6-phosphate (R00959, EC 5.4.2.2). Catalysed by phosphoglucomutase: SAMIE_1006610.
  L-Arogenate <=> L-Phenylalanine. L-Arogenate <=> L-Phenylalanine + H2O + CO2 (R00691, EC 4.2.1.51). Catalysed by prephenate dehydratase: SAMIE_1021650.
  L-Ornithine <=> Putrescine. L-Ornithine <=> Putrescine + CO2 (R00670, EC 4.1.1.17). Catalysed by ornithine decarboxylase: SAMIE_1007660.
  Betaine aldehyde <=> Betaine. Betaine aldehyde + NAD+ + H2O <=> Betaine + NADH + 2 H+ (R02565, EC 1.2.1.8). Catalysed by betaine-aldehyde dehydrogenase: SAMIE_1031410.
  Betaine aldehyde <=> Betaine. Betaine aldehyde + NADP+ + H2O <=> Betaine + NADPH + 2 H+ (R02566, EC 1.2.1.8). Catalysed by betaine-aldehyde dehydrogenase: SAMIE_1031410.
  D-Arginine <=> 5-Guanidino-2-oxopentanoate. D-Arginine + Acceptor + H2O <=> 5-Guanidino-2-oxopentanoate + Ammonia + Reduced acceptor (R11018, EC 1.4.99.6). Catalysed by D-arginine dehydrogenase: SAMIE_1003480.
  Hexadecanoic acid <=> Palmitoyl-CoA. ATP + Hexadecanoic acid + CoA <=> AMP + Palmitoyl-CoA + Diphosphate (R01280, EC 6.2.1.3). Catalysed by long-chain-fatty-acid---CoA ligase: SAMIE_1016820, SAMIE_1027640, SAMIE_1031370, SAMIE_1031480.
  Ubiquinone + NADH + H+ => Ubiquinol + NAD+. Ubiquinone + NADH + H+ + 4 H+ <=> Ubiquinol + NAD+ + 4 H+ (R11945, EC 7.1.1.2). Catalysed by NADH-quinone oxidoreductase subunit A: SAMIE_1014130; NADH-quinone oxidoreductase subunit B: SAMIE_1014120; NADH-quinone oxidoreductase subunit C: SAMIE_1014110; NADH-quinone oxidoreductase subunit D: SAMIE_1014100; NADH-quinone oxidoreductase subunit E: SAMIE_1014090; NADH-quinone oxidoreductase subunit F: SAMIE_1014080; NADH-quinone oxidoreductase subunit G: SAMIE_1014070; NADH-quinone oxidoreductase subunit H: SAMIE_1014060; NADH-quinone oxidoreductase subunit I: SAMIE_1014040; NADH-quinone oxidoreductase subunit J: SAMIE_1014030; NADH-quinone oxidoreductase subunit K: SAMIE_1014020; NADH-quinone oxidoreductase subunit L: SAMIE_1014010; NADH-quinone oxidoreductase subunit M: SAMIE_1014000; NADH-quinone oxidoreductase subunit N: SAMIE_1013990.
  D-Ribose 5-phosphate <=> 5-Phospho-alpha-D-ribose 1-diphosphate. ATP + D-Ribose 5-phosphate <=> AMP + 5-Phospho-alpha-D-ribose 1-diphosphate (R01049, EC 2.7.6.1). Catalysed by ribose-phosphate pyrophosphokinase: SAMIE_1011160, SAMIE_1028200, SAMIE_3000930.
  2-Oxoadipate <=> Glutaryl-CoA. 2-Oxoadipate + CoA + NAD+ <=> Glutaryl-CoA + CO2 + NADH + H+ (R01933, EC 1.2.1.-). Catalysed by dihydrolipoyl dehydrogenase: SAMIE_1003620, SAMIE_1005070, SAMIE_1007900; 2-oxoglutarate dehydrogenase E2 component (dihydrolipoamide succinyltransferase): SAMIE_1003610.
  Malonyl-[acyl-carrier protein] + Hexadecanoyl-[acp] <=> 3-Oxostearoyl-[acp]. Hexadecanoyl-[acp] + Malonyl-[acyl-carrier protein] <=> 3-Oxostearoyl-[acp] + Acyl-carrier protein + CO2 (R07762, EC 2.3.1.179). Catalysed by 3-oxoacyl-[acyl-carrier-protein] synthase II: SAMIE_1004390.

The pathway described above: Metabolic pathways - Sphingobium amiense
KEGG pathway sami01100
